One subsystem of Dorea_longicatena (ChildrenGutMicrobialGEMs), a genome-scale metabolic model of Dorea longicatena: 9 reactions.

1. 2-Deoxy-D-ribose 1-phosphate 1,5-phosphomutase, EC 5.4.2.7
   deoxyribose-1-phosphate <=> deoxyribose-5-phosphate  (cyrosol)

2. 2-Deoxy-D-ribose-5-phosphate acetaldehyde-lyase, EC 4.1.2.4
   deoxyribose-5-phosphate <=> Acetaldehyde + Glyceraldehyde3-phosphate  (cyrosol)

3. Sedoheptulose-7-phosphate:D-glyceraldehyde-3-phosphate, EC 2.2.1.1
   Glyceraldehyde3-phosphate + Sedoheptulose7-phosphate <=> D-Xylulose5-phosphate + ribose-5-phosphate  (cyrosol)

4. ATP:D-ribose-5-phosphate pyrophosphotransferase, EC 2.7.6.1
   ATP + ribose-5-phosphate <=> AMP + PRPP  (cyrosol)

5. D-Ribose-5-phosphate ketol-isomerase, EC 5.3.1.6
   ribose-5-phosphate <=> D-Ribulose5-phosphate  (cyrosol)

6. D-Ribulose-5-phosphate 3-epimerase, EC 5.1.3.1
   D-Ribulose5-phosphate <=> D-Xylulose5-phosphate  (cyrosol)

7. D-Xylulose 5-phosphate D-glyceraldehyde-3-phosphate-lyase, EC 4.1.2.22
   H+ + D-Xylulose5-phosphate + Phosphate => Acetylphosphate + H2O + Glyceraldehyde3-phosphate  (cyrosol)

8. Sedoheptulose-7-phosphate:D-glyceraldehyde-3-phosphate, EC 2.2.1.2
   Glyceraldehyde3-phosphate + Sedoheptulose7-phosphate <=> D-fructose-6-phosphate + D-Erythrose4-phosphate  (cyrosol)

9. D-Ribose 1,5-phosphomutase, EC 5.4.2.2
   Ribose 1-phosphate <=> ribose-5-phosphate  (cyrosol)

Subsystem: Pentose phosphate pathway